AGORA 1.03 Eggerthella sp. YY7918: Wood-Ljungdahl Pathway
Organism: Eggerthella sp. YY7918
6 reactions.

1. CODH/Acetyl-CoA synthase (Wood-Ljundahl) (CODH_ACS)
   CO2 + CoA + Reduced ferredoxin + Methylcorrinoid iron sulfur protein => Acetyl-CoA + Corrinoid Iron sulfur protein + Oxidized ferredoxin + H2O + H+  (cytosol)

2. Methyltetrahydrofolate:corrinoid/iron-sulfur protein methyltransferase (MeTr) (METR)
   5-Methyltetrahydrofolate + Corrinoid Iron sulfur protein <=> Methylcorrinoid iron sulfur protein + 5,6,7,8-Tetrahydrofolate  (cytosol)

3. Formate Dehydrogenase(Ferredoxin dependent) (FDHfdx)
   CO2 + Reduced ferredoxin <=> Oxidized ferredoxin + Formate + H+  (cytosol)

4. Ferredoxin NADPH linked hydrogenase (HYDFDN2rfdx)
   Reduced ferredoxin + H+ + NADPH <=> Oxidized ferredoxin + 2 Hydrogen + NADP+  (cytosol)

5. Ferredoxin NADH linked hydrogenase (HYDFDNrfdx)
   Reduced ferredoxin + H+ + NADH <=> Oxidized ferredoxin + 2 Hydrogen + NAD+  (cytosol)

6. 5,10-methylenetetrahydrofolate reductase (Ferredoxin) Electron bifurcating (MTHFRfdx)
   Oxidized ferredoxin + 3 H+ + 5,10-Methylenetetrahydrofolate + 2 NADH <=> 5-Methyltetrahydrofolate + Reduced ferredoxin + 2 NAD+  (cytosol)